# Valine, leucine and isoleucine biosynthesis - Vibrio sp. STUT-A16
KEGG pathway vis00290
Organism: Vibrio sp. STUT-A16 (Prokaryotes > Bacteria > other Gammaproteobacteria > Vibrio)
The steps and any description are KEGG's general ones. This genome's genes are matched to them by orthology.
Only part of this genome's gene assignments is listed here.
Class: Metabolism > Amino acid metabolism

Valine/isoleucine biosynthesis, pyruvate => valine / 2-oxobutanoate => isoleucine (module M00019, complete in this genome):
(1) Pyruvate => (S)-2-Acetolactate. (S)-2-Acetolactate + CO2 <=> 2 Pyruvate (R00226, EC 2.2.1.6). Catalysed by acetolactate synthase I/II/III large subunit: VspSTUT16_27300, VspSTUT16_30990; acetolactate synthase I/III small subunit: ilvH (VspSTUT16_27290); acetolactate synthase II small subunit: ilvM (VspSTUT16_31000).
(2) (S)-2-Acetolactate <=> 3-Hydroxy-3-methyl-2-oxobutanoic acid (R05071, EC 1.1.1.86). Catalysed by ketol-acid reductoisomerase: ilvC (VspSTUT16_30680).
(3) 3-Hydroxy-3-methyl-2-oxobutanoic acid <=> (R)-2,3-Dihydroxy-3-methylbutanoate. (R)-2,3-Dihydroxy-3-methylbutanoate + NADP+ <=> 3-Hydroxy-3-methyl-2-oxobutanoic acid + NADPH + H+ (R04440, EC 1.1.1.86). Catalysed by ketol-acid reductoisomerase: ilvC.
* Alternative to steps 2-3: (S)-2-Acetolactate => (R)-2,3-Dihydroxy-3-methylbutanoate. (R)-2,3-Dihydroxy-3-methylbutanoate + NADP+ <=> (S)-2-Acetolactate + NADPH + H+ (R04439, EC 1.1.1.86). Catalysed by ketol-acid reductoisomerase: ilvC.
(4) (R)-2,3-Dihydroxy-3-methylbutanoate => 3-Methyl-2-oxobutanoic acid. (R)-2,3-Dihydroxy-3-methylbutanoate <=> 3-Methyl-2-oxobutanoic acid + H2O (R04441, EC 4.2.1.9). Catalysed by dihydroxy-acid dehydratase: ilvD (VspSTUT16_31020).
(5) 3-Methyl-2-oxobutanoic acid => L-Valine. Reaction R01214.
(6) New starting compound: 2-Oxobutanoate => (S)-2-Aceto-2-hydroxybutanoate. Pyruvate + 2-Oxobutanoate <=> (S)-2-Aceto-2-hydroxybutanoate + CO2 (R08648, EC 2.2.1.6). Catalysed by acetolactate synthase I/II/III large subunit: VspSTUT16_27300, VspSTUT16_30990; acetolactate synthase I/III small subunit: ilvH; acetolactate synthase II small subunit: ilvM.
(7) (S)-2-Aceto-2-hydroxybutanoate <=> (R)-3-Hydroxy-3-methyl-2-oxopentanoate (R05069, EC 1.1.1.86). Catalysed by ketol-acid reductoisomerase: ilvC.
(8) (R)-3-Hydroxy-3-methyl-2-oxopentanoate <=> (R)-2,3-Dihydroxy-3-methylpentanoate. (R)-2,3-Dihydroxy-3-methylpentanoate + NADP+ <=> (R)-3-Hydroxy-3-methyl-2-oxopentanoate + NADPH + H+ (R05068, EC 1.1.1.86). Catalysed by ketol-acid reductoisomerase: ilvC.
(9) (R)-2,3-Dihydroxy-3-methylpentanoate => (S)-3-Methyl-2-oxopentanoic acid. (R)-2,3-Dihydroxy-3-methylpentanoate <=> (S)-3-Methyl-2-oxopentanoic acid + H2O (R05070, EC 4.2.1.9). Catalysed by dihydroxy-acid dehydratase: ilvD.
(10) (S)-3-Methyl-2-oxopentanoic acid => L-Isoleucine. Reaction R02199.

Leucine biosynthesis, 2-oxoisovalerate => 2-oxoisocaproate (module M00432, complete in this genome):
(1) 3-Methyl-2-oxobutanoic acid + Acetyl-CoA => alpha-Isopropylmalate. alpha-Isopropylmalate + CoA <=> Acetyl-CoA + 3-Methyl-2-oxobutanoic acid + H2O (R01213, EC 2.3.3.13). Catalysed by 2-isopropylmalate synthase: leuA (VspSTUT16_27370).
(2) alpha-Isopropylmalate <=> (2R,3S)-3-Isopropylmalate. alpha-Isopropylmalate <=> 2-Isopropylmaleate + H2O (R03968, EC 4.2.1.33). Catalysed by 3-isopropylmalate/(R)-2-methylmalate dehydratase large subunit: leuC (VspSTUT16_27390); 3-isopropylmalate/(R)-2-methylmalate dehydratase small subunit: leuD (VspSTUT16_27400). Then: (2R,3S)-3-Isopropylmalate <=> 2-Isopropylmaleate + H2O (R04001, EC 4.2.1.33). Catalysed by 3-isopropylmalate/(R)-2-methylmalate dehydratase large subunit: leuC; 3-isopropylmalate/(R)-2-methylmalate dehydratase small subunit: leuD.
(3) (2R,3S)-3-Isopropylmalate => 4-Methyl-2-oxopentanoate. (2R,3S)-3-Isopropylmalate + NAD+ <=> (2S)-2-Isopropyl-3-oxosuccinate + NADH + H+ (R04426, EC 1.1.1.85). Catalysed by 3-isopropylmalate dehydrogenase: leuB (VspSTUT16_27380). Then: 4-Methyl-2-oxopentanoate + CO2 <=> (2S)-2-Isopropyl-3-oxosuccinate (R01652). Non-enzymatic.

Isoleucine biosynthesis, pyruvate => 2-oxobutanoate (module M00535, partly present):
(1) Pyruvate => (R)-2-Methylmalate. Reaction R07399.
(2) (R)-2-Methylmalate => 2-Methylmaleate. (R)-2-Methylmalate <=> 2-Methylmaleate + H2O (R03896, EC 4.2.1.35). Catalysed by 3-isopropylmalate/(R)-2-methylmalate dehydratase large subunit: leuC; 3-isopropylmalate/(R)-2-methylmalate dehydratase small subunit: leuD.
(3) 2-Methylmaleate => D-erythro-3-Methylmalate. 2-Methylmaleate + H2O <=> D-erythro-3-Methylmalate (R03898, EC 4.2.1.35). Catalysed by 3-isopropylmalate/(R)-2-methylmalate dehydratase large subunit: leuC; 3-isopropylmalate/(R)-2-methylmalate dehydratase small subunit: leuD.
(4) D-erythro-3-Methylmalate => 2-Oxobutanoate. 2-Oxobutanoate + CO2 + NADH + H+ <=> D-erythro-3-Methylmalate + NAD+ (R00994, EC 1.1.1.85). Catalysed by 3-isopropylmalate dehydrogenase: leuB.

Further reactions:
* L-Threonine => 2-Oxobutanoate. L-Threonine <=> 2-Oxobutanoate + Ammonia (R00996, EC 4.3.1.19). Catalysed by threonine dehydratase: ilvA (VspSTUT16_31030), eutB_1 (VspSTUT16_36330).
* 3-Methyl-2-oxobutanoic acid <=> L-Valine. L-Valine + Pyruvate <=> 3-Methyl-2-oxobutanoic acid + L-Alanine (R01215, EC 2.6.1.66). Catalysed by valine--pyruvate aminotransferase: avtA (VspSTUT16_00080); alanine-synthesizing transaminase: VspSTUT16_22110.

Modules complete in this genome:
* Valine/isoleucine biosynthesis, pyruvate => valine / 2-oxobutanoate => isoleucine (M00019)
* Isoleucine biosynthesis, threonine => 2-oxobutanoate => isoleucine (M00570)
* Leucine biosynthesis, 2-oxoisovalerate => 2-oxoisocaproate (M00432)
